Model Exported from COBRA Toolbox (duartetorreserick/Genome-scale_metabolic_reconstruction), a genome-scale metabolic model of an organism or community that the file does not name: subsystems with one or two reactions (part 1 of 3)
The model file names no subsystems; reactions are grouped by the subsystem or pathway that their identifiers have in BiGG, VMH, KEGG or MetaCyc, so a group may be only a fragment of its pathway.

phospholipases
- a phosphatidylcholine + H2O → H+ + a 1,2-diacyl-sn-glycerol + phosphocholine in the cytosol. Phosphatidylcholine cholinephosphohydrolase (EC 3.1.4.3), encoded by G_PHVUL.010G033400 [PHVUL.010G033400] or G_PHVUL.L001661 [PHVUL.L001661] or G_PHVUL.009G165500 [PHVUL.009G165500] or G_PHVUL.006G066522 [PHVUL.006G066522] or G_PHVUL.006G066600 [PHVUL.006G066600] or G_PHVUL.006G014100 [PHVUL.006G014100] or G_PHVUL.006G079000 [PHVUL.006G079000].

GDP-L-galactose biosynthesis
- GDP-alpha-D-mannose ⇌ GDP-beta-L-gulose in the cytosol. rxn07487, encoded by G_PHVUL.007G187300 [PHVUL.007G187300] or G_PHVUL.006G101600 [PHVUL.006G101600].
- GDP-alpha-D-mannose ⇌ GDP-beta-L-galactose in the cytosol. GDPmannose 3,5-epimerase (EC 5.1.3.18), encoded by G_PHVUL.006G101600 [PHVUL.006G101600] or G_PHVUL.007G187300 [PHVUL.007G187300].

superpathway of tetrahydrofolate biosynthesis and salvage
- N1-(5-phospho-beta-D-ribosyl)glycinamide + an N10-formyltetrahydrofolate → H+ + N2-formyl-N1-(5-phospho-beta-D-ribosyl)glycinamide + a tetrahydrofolate in the cytosol. 10-Formyltetrahydrofolate:5'-phosphoribosylglycinamide (EC 2.1.2.2), encoded by G_PHVUL.001G115300 [PHVUL.001G115300] or G_PHVUL.002G266400 [PHVUL.002G266400].

acetoacetate degradation (to acetyl CoA)
- 2 acetyl-CoA ⇌ acetoacetyl-CoA + CoA in the cytosol. Acetyl-CoA:acetyl-CoA C-acetyltransferase (EC 2.3.1.16, 2.3.1.9), encoded by G_PHVUL.008G161300 [PHVUL.008G161300] or G_PHVUL.008G288400 [PHVUL.008G288400] or G_PHVUL.003G087600 [PHVUL.003G087600].

Phenylpropanoid biosynthesis
- coniferyl alcohol + UDP-alpha-D-glucose → H+ + coniferin + UDP in the cytosol. 2.4.1.111-RXN, encoded by G_PHVUL.003G097400 [PHVUL.003G097400] or G_PHVUL.003G046900 [PHVUL.003G046900] or G_PHVUL.003G097200 [PHVUL.003G097200] or G_PHVUL.003G047000 [PHVUL.003G047000] or G_PHVUL.008G131100 [PHVUL.008G131100] or G_PHVUL.008G130100 [PHVUL.008G130100] or G_PHVUL.002G093300 [PHVUL.002G093300] or G_PHVUL.002G093400 [PHVUL.002G093400] or G_PHVUL.002G094950 [PHVUL.002G094950] or G_PHVUL.002G054100 [PHVUL.002G054100].
- H+ + NADPH + cinnamoyl-CoA → CoA + NADP+ + cinnamaldehyde in the cytosol. cinnamaldehyde:NADP+ oxidoreductase (CoA-cinnamoylating) (EC 1.2.1.44), encoded by G_PHVUL.010G160700 [PHVUL.010G160700] or G_PHVUL.010G159000 [PHVUL.010G159000] or G_PHVUL.005G182100 [PHVUL.005G182100] or G_PHVUL.008G257700 [PHVUL.008G257700] or G_PHVUL.008G257800 [PHVUL.008G257800] or G_PHVUL.008G257900 [PHVUL.008G257900] or G_PHVUL.008G258000 [PHVUL.008G258000] or G_PHVUL.004G012500 [PHVUL.004G012500].

(aminomethyl)phosphonate degradation
- H2O + diphosphate → H+ + 2 phosphate in the cytosol. Pyrophosphate phosphohydrolase (EC 3.6.1.1), encoded by G_PHVUL.010G140900 [PHVUL.010G140900] or G_PHVUL.010G141200 [PHVUL.010G141200] or G_PHVUL.010G164900 [PHVUL.010G164900] or G_PHVUL.010G140700 [PHVUL.010G140700] or G_PHVUL.010G140800 [PHVUL.010G140800] or G_PHVUL.010G141050 [PHVUL.010G141050] or G_PHVUL.010G120800 [PHVUL.010G120800] or G_PHVUL.003G171500 [PHVUL.003G171500] or G_PHVUL.003G205800 [PHVUL.003G205800] or G_PHVUL.009G259900 [PHVUL.009G259900] or G_PHVUL.005G160800 [PHVUL.005G160800] or G_PHVUL.005G160900 [PHVUL.005G160900] or G_PHVUL.011G003300 [PHVUL.011G003300] or G_PHVUL.004G032300 [PHVUL.004G032300] or G_PHVUL.007G158400 [PHVUL.007G158400] or G_PHVUL.001G059800 [PHVUL.001G059800] or G_PHVUL.001G170300 [PHVUL.001G170300] or G_PHVUL.006G198500 [PHVUL.006G198500] or G_PHVUL.002G032700 [PHVUL.002G032700] or G_PHVUL.002G304600 [PHVUL.002G304600].

sorbitol biosynthesis II
- D-glucopyranose + keto-D-fructose ⇌ D-glucono-1,5-lactone + D-sorbitol in the cytosol. 1.1.99.28-RXN, encoded by G_PHVUL.005G150400 [PHVUL.005G150400].

Tryptophan metabolism
- CoA + NAD+ + 2-oxoadipate → NADH + glutaryl-CoA + CO2 in the cytosol. 2-KETO-ADIPATE-DEHYDROG-RXN (EC 1.2.1.-), no gene assigned.

reductive TCA cycle I
- ATP + CoA + citrate → ADP + phosphate + acetyl-CoA + oxaloacetate in the cytosol. ATP:citrate oxaloacetate-lyase ((pro-3S)-CH2COO- ->acetyl-CoA) (EC 2.3.3.8), encoded by G_PHVUL.003G114300 [PHVUL.003G114300] or G_PHVUL.005G043500 [PHVUL.005G043500] or G_PHVUL.001G222900 [PHVUL.001G222900] or G_PHVUL.006G118100 [PHVUL.006G118100] or G_PHVUL.002G064600 [PHVUL.002G064600].
- ATP + CoA + succinate ⇌ ADP + phosphate + succinyl-CoA in the cytosol. Succinate:CoA ligase (ADP-forming) (EC 6.2.1.5), encoded by G_PHVUL.004G139300 [PHVUL.004G139300] or G_PHVUL.007G190800 [PHVUL.007G190800].

superpathway of glycosphingolipids biosynthesis
- UDP-alpha-D-glucose + a sphingosine ceramide → H+ + UDP + a beta-D-glucosyl-N-acylsphingosine in the cytosol. UDPglucose:N-acylsphingosine D-glucosyltransferase (EC 2.4.1.80), encoded by G_PHVUL.002G308700 [PHVUL.002G308700] or G_PHVUL.004G176200 [PHVUL.004G176200].

stearate biosynthesis I (animals and fungi)
- H2O + stearoyl-CoA → H+ + CoA + stearate in the cytosol. fatty-acid-CoA thioesterase (octadecanoate) (EC 3.1.2.2), encoded by G_PHVUL.008G050200 [PHVUL.008G050200] or G_PHVUL.008G065700 [PHVUL.008G065700] or G_PHVUL.008G073300 [PHVUL.008G073300] or G_PHVUL.008G263600 [PHVUL.008G263600] or G_PHVUL.009G160000 [PHVUL.009G160000] or G_PHVUL.003G058900 [PHVUL.003G058900] or G_PHVUL.010G148100 [PHVUL.010G148100] or G_PHVUL.010G093700 [PHVUL.010G093700] or G_PHVUL.010G098200 [PHVUL.010G098200].
- NADP+ + stearoyl-CoA ⇌ H+ + NADPH + (2E)-octadec-2-enoyl-CoA in the cytosol. rxn07575 (EC 1.3.1.-), encoded by G_PHVUL.008G208700 [PHVUL.008G208700].

Arginine and proline metabolism
- H+ + phosphate + L-citrulline → L-ornithine + carbamoyl phosphate in the cytosol. Carbamoyl-phosphate:L-ornithine carbamoyltransferase (EC 2.1.3.3), no gene assigned.
- 2-oxoglutarate + L-ornithine ⇌ L-glutamate + L-glutamate-5-semialdehyde in the cytosol. L-Ornithine:2-oxo-acid aminotransferase (EC 2.6.1.13), encoded by G_PHVUL.002G180400 [PHVUL.002G180400].

nucleoside and nucleotide degradation (archaea)
- ATP + cytidine → H+ + ADP + CMP in the cytosol. ATP:cytidine 5'-phosphotransferase (EC 2.7.1.213), no gene assigned.

thiamine salvage IV (yeast)
- H2O + thiamine → H+ + 4-amino-2-methyl-5-pyrimidinemethanol + 5-(2-hydroxyethyl)-4-methylthiazole in the cytosol. Thiamin hydrolase (EC 3.5.99.2), encoded by G_PHVUL.003G113400 [PHVUL.003G113400] or G_PHVUL.008G137801 [PHVUL.008G137801].

D-galactose degradation I (Leloir pathway)
- UDP-alpha-D-glucose + alpha-D-galactose 1-phosphate → alpha-D-glucopyranose 1-phosphate + UDP-alpha-D-galactose in the cytosol. UDPglucose:alpha-D-galactose-1-phosphate uridylyltransferase (EC 2.7.7.12), no gene assigned.

2-oxoglutarate decarboxylation to succinyl-CoA
- CoA + a [2-oxoglutarate dehydrogenase E2 protein] N6-S-succinyldihydrolipoyl-L-lysine → a [2-oxoglutarate dehydrogenase E2 protein] N6-dihydrolipoyl-L-lysine + succinyl-CoA in the cytosol. dihydrolipoamide S-succinyltransferase (EC 2.3.1.61), encoded by G_PHVUL.008G269300 [PHVUL.008G269300].
- NAD+ + a [2-oxoglutarate dehydrogenase E2 protein] N6-dihydrolipoyl-L-lysine → H+ + NADH + a [2-oxoglutarate dehydrogenase E2 protein] N6-lipoyl-L-lysine in the cytosol. RXN-7716 (EC 1.8.1.4), encoded by G_PHVUL.009G254900 [PHVUL.009G254900] or G_PHVUL.003G112300 [PHVUL.003G112300] or G_PHVUL.003G118800 [PHVUL.003G118800].

phosphatidate metabolism, as a signaling molecule
- ATP + a phosphatidate → ADP + a 1,2-diacyl-sn-glycerol 3-diphosphate in the cytosol. RXN-13336 (EC 2.7.4.-), no gene assigned.
- H2O + a 1,2-diacyl-sn-glycerol 3-diphosphate → H+ + phosphate + a phosphatidate in the cytosol. 1,2-diacyl-sn-glycerol 3-phosphate phosphohydrolase (EC 3.1.3.81), encoded by G_PHVUL.003G031400 [PHVUL.003G031400] or G_PHVUL.007G032600 [PHVUL.007G032600] or G_PHVUL.007G032700 [PHVUL.007G032700] or G_PHVUL.006G072700 [PHVUL.006G072700].

Methane metabolism
- ATP + beta-D-fructofuranose 6-phosphate → H+ + ADP + beta-D-fructose 1,6-bisphosphate in the cytosol. 6PFRUCTPHOS-RXN (EC 2.7.1.11), encoded by G_PHVUL.010G143900 [PHVUL.010G143900] or G_PHVUL.003G289600 [PHVUL.003G289600] or G_PHVUL.003G088700 [PHVUL.003G088700] or G_PHVUL.009G112450 [PHVUL.009G112450] or G_PHVUL.005G165100 [PHVUL.005G165100] or G_PHVUL.011G134700 [PHVUL.011G134700] or G_PHVUL.011G018700 [PHVUL.011G018700] or G_PHVUL.004G173900 [PHVUL.004G173900] or G_PHVUL.007G136000 [PHVUL.007G136000] or G_PHVUL.002G148700 [PHVUL.002G148700] or G_PHVUL.002G306800 [PHVUL.002G306800].

benzoate biosynthesis I (CoA-dependent, beta-oxidative)
- H2O + benzoyl-CoA → H+ + CoA + benzoate in the cytosol. RXN-2005, no gene assigned.
- H2O + benzylbenzoate → H+ + benzoate + benzyl alcohol in the cytosol. RXN-11272, encoded by G_PHVUL.002G274500 [PHVUL.002G274500] or G_PHVUL.002G047500 [PHVUL.002G047500] or G_PHVUL.001G146300 [PHVUL.001G146300] or G_PHVUL.001G075000 [PHVUL.001G075000] or G_PHVUL.001G020501 [PHVUL.001G020501] or G_PHVUL.001G188600 [PHVUL.001G188600] or G_PHVUL.001G198900 [PHVUL.001G198900] or G_PHVUL.001G051600 [PHVUL.001G051600] or G_PHVUL.007G183400 [PHVUL.007G183400] or G_PHVUL.007G054200 [PHVUL.007G054200] or G_PHVUL.007G264900 [PHVUL.007G264900] or G_PHVUL.007G167600 [PHVUL.007G167600] or G_PHVUL.007G064700 [PHVUL.007G064700] or G_PHVUL.007G064600 [PHVUL.007G064600] or G_PHVUL.007G103700 [PHVUL.007G103700] or G_PHVUL.007G054300 [PHVUL.007G054300] or G_PHVUL.007G025700 [PHVUL.007G025700] or G_PHVUL.007G054400 [PHVUL.007G054400] or G_PHVUL.004G074400 [PHVUL.004G074400] or G_PHVUL.004G020000 [PHVUL.004G020000] or G_PHVUL.004G123800 [PHVUL.004G123800] or G_PHVUL.004G123700 [PHVUL.004G123700] or G_PHVUL.004G133100 [PHVUL.004G133100] or G_PHVUL.004G133000 [PHVUL.004G133000] or G_PHVUL.004G123900 [PHVUL.004G123900] or G_PHVUL.004G057500 [PHVUL.004G057500] or G_PHVUL.004G132800 [PHVUL.004G132800] or G_PHVUL.004G074300 [PHVUL.004G074300] or G_PHVUL.004G073600 [PHVUL.004G073600] or G_PHVUL.008G186600 [PHVUL.008G186600] or G_PHVUL.008G004600 [PHVUL.008G004600] or G_PHVUL.008G149400 [PHVUL.008G149400] or G_PHVUL.011G197000 [PHVUL.011G197000] or G_PHVUL.011G100900 [PHVUL.011G100900] or G_PHVUL.011G100800 [PHVUL.011G100800] or G_PHVUL.005G016400 [PHVUL.005G016400] or G_PHVUL.009G063600 [PHVUL.009G063600] or G_PHVUL.009G183100 [PHVUL.009G183100] or G_PHVUL.009G042400 [PHVUL.009G042400] or G_PHVUL.009G262300 [PHVUL.009G262300] or G_PHVUL.009G183000 [PHVUL.009G183000] or G_PHVUL.009G223500 [PHVUL.009G223500] or G_PHVUL.009G154000 [PHVUL.009G154000] or G_PHVUL.003G295000 [PHVUL.003G295000] or G_PHVUL.003G208000 [PHVUL.003G208000] or G_PHVUL.003G295300 [PHVUL.003G295300] or G_PHVUL.003G295200 [PHVUL.003G295200] or G_PHVUL.003G295100 [PHVUL.003G295100] or G_PHVUL.010G021001 [PHVUL.010G021001] or G_PHVUL.010G086500 [PHVUL.010G086500] or G_PHVUL.010G086400 [PHVUL.010G086400] or G_PHVUL.010G124800 [PHVUL.010G124800].

3-phosphoinositide biosynthesis
- H2O + 1-phosphatidyl-1D-myo-inositol 3,5-bisphosphate → phosphate + a 1-phosphatidyl-1D-myo-inositol 3-phosphate in the cytosol. RXN-10938 (EC 3.1.3.-), encoded by G_PHVUL.010G125000 [PHVUL.010G125000] or G_PHVUL.003G127200 [PHVUL.003G127200] or G_PHVUL.003G059900 [PHVUL.003G059900] or G_PHVUL.009G223600 [PHVUL.009G223600] or G_PHVUL.011G001200 [PHVUL.011G001200] or G_PHVUL.001G017200 [PHVUL.001G017200].

Vitamin B6 metabolism
- H2O + pyridoxal 5'-phosphate → phosphate + pyridoxal in the cytosol. 3.1.3.74-RXN, encoded by G_PHVUL.010G011200 [PHVUL.010G011200] or G_PHVUL.010G014800 [PHVUL.010G014800] or G_PHVUL.011G062900 [PHVUL.011G062900] or G_PHVUL.008G119500 [PHVUL.008G119500] or G_PHVUL.007G056000 [PHVUL.007G056000] or G_PHVUL.007G208000 [PHVUL.007G208000] or G_PHVUL.001G219300 [PHVUL.001G219300] or G_PHVUL.L007043 [PHVUL.L007043].

indole-3-acetate activation I
- H2O + (indol-3-yl)acetyl-L-alanine → (indol-3-yl)acetate + L-alanine in the cytosol. IAA-Ala conjugate hydrolase (EC 3.5.1.-), encoded by G_PHVUL.009G127200 [PHVUL.009G127200].
- H2O + (indol-3-yl)acetyl-L-leucine → (indol-3-yl)acetate + L-leucine in the cytosol. IAA-Leu conjugate hydrolase (EC 3.5.1.-), encoded by G_PHVUL.009G038900 [PHVUL.009G038900].

GABA shunt
- H+ + L-glutamate → CO2 + 4-aminobutanoate in the cytosol. L-Glutamate 1-carboxy-lyase (EC 4.1.1.15), encoded by G_PHVUL.008G239700 [PHVUL.008G239700] or G_PHVUL.004G144400 [PHVUL.004G144400] or G_PHVUL.004G144500 [PHVUL.004G144500] or G_PHVUL.006G087600 [PHVUL.006G087600] or G_PHVUL.002G185800 [PHVUL.002G185800] or G_PHVUL.002G185900 [PHVUL.002G185900] or G_PHVUL.002G186000 [PHVUL.002G186000].

D-galactose detoxification
- ATP + alpha-D-galactopyranose → H+ + ADP + alpha-D-galactose 1-phosphate in the cytosol. ATP:D-galactose 1-phosphotransferase (EC 2.7.1.6), encoded by G_PHVUL.010G104600 [PHVUL.010G104600] or G_PHVUL.003G116700 [PHVUL.003G116700].
- H+ + alpha-D-galactose 1-phosphate + UTP → diphosphate + UDP-alpha-D-galactose in the cytosol. UTP:alpha-D-hexose-1-phosphate uridylyltransferase (EC 2.7.7.10, 2.7.7.64), encoded by G_PHVUL.004G080400 [PHVUL.004G080400] or G_PHVUL.004G082000 [PHVUL.004G082000] or G_PHVUL.009G130500 [PHVUL.009G130500].

UDP-N-acetyl-beta-L-fucosamine biosynthesis
- UDP-2-acetamido-2,6-dideoxy-beta-L-arabino-hex-4-ulose ⇌ UDP-2-acetamido-2,6-dideoxy-beta-L-lyxo-4-hexulose in the cytosol. RXN-14759, encoded by G_PHVUL.001G101300 [PHVUL.001G101300].

sucrose biosynthesis II
- UDP-alpha-D-glucose + beta-D-fructofuranose 6-phosphate → H+ + UDP + sucrose 6F-phosphate in the cytosol. SPS (EC 2.4.1.14), encoded by G_PHVUL.003G170100 [PHVUL.003G170100] or G_PHVUL.005G002600 [PHVUL.005G002600] or G_PHVUL.006G031700 [PHVUL.006G031700].
- H2O + sucrose 6F-phosphate → phosphate + sucrose in the cytosol. Sucrose-6-phosphate phosphohydrolase (EC 3.1.3.24), encoded by G_PHVUL.007G233700 [PHVUL.007G233700] or G_PHVUL.007G265500 [PHVUL.007G265500].

ethylene biosynthesis I (plants)
- H2O + ATP + L-methionine → S-adenosyl-L-methionine + phosphate + diphosphate in the cytosol. ATP:L-methione S-adenosyltransferase (EC 2.5.1.6), encoded by G_PHVUL.003G120000 [PHVUL.003G120000] or G_PHVUL.003G120201 [PHVUL.003G120201] or G_PHVUL.003G120300 [PHVUL.003G120300] or G_PHVUL.007G148000 [PHVUL.007G148000] or G_PHVUL.007G148100 [PHVUL.007G148100] or G_PHVUL.007G210700 [PHVUL.007G210700] or G_PHVUL.001G216600 [PHVUL.001G216600] or G_PHVUL.001G222800 [PHVUL.001G222800] or G_PHVUL.001G179500 [PHVUL.001G179500] or G_PHVUL.001G216700 [PHVUL.001G216700].

nicotine degradation I (pyridine pathway)
- H2O + 2-oxoglutaramate → ammonium + 2-oxoglutarate in the cytosol. 2-Oxoglutaramate amidohydrolase (EC 3.5.1.111), encoded by G_PHVUL.009G081000 [PHVUL.009G081000].

curcuminoid biosynthesis
- ATP + CoA + cinnamate → AMP + diphosphate + cinnamoyl-CoA in the cytosol. trans-Cinnamate:CoA ligase (AMP-forming) (EC 6.2.1.-), encoded by G_PHVUL.006G086100 [PHVUL.006G086100].

Citrate cycle (TCA cycle)
- NADP+ + D-threo-isocitrate ⇌ H+ + NADPH + oxalosuccinate in the cytosol. IDH (ambiguous), encoded by G_PHVUL.005G043900 [PHVUL.005G043900] or G_PHVUL.008G239900 [PHVUL.008G239900] or G_PHVUL.004G011200 [PHVUL.004G011200].
- H+ + oxalosuccinate ⇌ CO2 + 2-oxoglutarate in the cytosol. Oxalosuccinate:NADP+ oxidoreductase (decarboxylating), encoded by G_PHVUL.005G043900 [PHVUL.005G043900] or G_PHVUL.008G239900 [PHVUL.008G239900] or G_PHVUL.004G011200 [PHVUL.004G011200].

superpathway of fucose and rhamnose degradation
- H2O + NAD+ + (S)-lactaldehyde ⇌ 2 H+ + NADH + (S)-lactate in the cytosol. (S)-lactaldehyde:NAD+ oxidoreductase (EC 1.2.1.22), encoded by G_PHVUL.L009143 [PHVUL.L009143] or G_PHVUL.002G275200 [PHVUL.002G275200] or G_PHVUL.001G072600 [PHVUL.001G072600] or G_PHVUL.004G018000 [PHVUL.004G018000] or G_PHVUL.011G059400 [PHVUL.011G059400] or G_PHVUL.009G226700 [PHVUL.009G226700] or G_PHVUL.009G126400 [PHVUL.009G126400] or G_PHVUL.003G258500 [PHVUL.003G258500] or G_PHVUL.003G113500 [PHVUL.003G113500] or G_PHVUL.003G199100 [PHVUL.003G199100] or G_PHVUL.003G052500 [PHVUL.003G052500] or G_PHVUL.002G314000 [PHVUL.002G314000] or G_PHVUL.002G072100 [PHVUL.002G072100] or G_PHVUL.002G314100 [PHVUL.002G314100] or G_PHVUL.004G162300 [PHVUL.004G162300] or G_PHVUL.004G162200 [PHVUL.004G162200].

Starch and sucrose metabolism
- H2O + sucrose → beta-D-fructofuranose + D-glucopyranose in the cytosol. 3.2.1.48-RXN (EC 3.2.1.26), encoded by G_PHVUL.007G091300 [PHVUL.007G091300] or G_PHVUL.007G203100 [PHVUL.007G203100] or G_PHVUL.001G224200 [PHVUL.001G224200] or G_PHVUL.002G266600 [PHVUL.002G266600].
- H2O + ADP-alpha-D-glucose ⇌ 2 H+ + AMP + alpha-D-glucopyranose 1-phosphate in the cytosol. ADPglucose sugarphosphohydrolase, encoded by G_PHVUL.003G216900 [PHVUL.003G216900].

D-myo-inositol-5-phosphate metabolism
- H2O + 1-phosphatidyl-1D-myo-inositol 3,5-bisphosphate → phosphate + a 1-phosphatidyl-1D-myo-inositol 5-phosphate in the cytosol. RXN-10958 (EC 3.1.3.95), encoded by G_PHVUL.007G105800 [PHVUL.007G105800].
- H2O + a 1-phosphatidyl-1D-myo-inositol 4,5-bisphosphate → phosphate + a 1-phosphatidyl-1D-myo-inositol 5-phosphate in the cytosol. 1-phosphatidyl-1D-myo-inositol-4,5-bisphosphate 4-phosphohydrolase (EC 3.1.3.78), no gene assigned.

dissimilatory sulfate reduction I (to hydrogen sufide))
- 2 H+ + AMP + sulfite + an oxidized electron carrier ⇌ adenosine 5'-phosphosulfate + a reduced two electron carrier in the cytosol. ADENYLYLSULFATE-REDUCTASE-RXN (EC 1.8.99.2), encoded by G_PHVUL.006G149200 [PHVUL.006G149200].
- H+ + ATP + sulfate → diphosphate + adenosine 5'-phosphosulfate in the cytosol. ATP:sulfate adenylyltransferase (EC 2.7.7.4), encoded by G_PHVUL.004G045400 [PHVUL.004G045400] or G_PHVUL.007G062900 [PHVUL.007G062900].

Amino sugar and nucleotide sugar metabolism
- NADH + 2 a ferricytochrome b5 ⇌ H+ + NAD+ + 2 a ferrocytochrome b5 in the cytosol. NADH 5alpha-reductase (EC 1.6.2.2), encoded by G_PHVUL.003G162900 [PHVUL.003G162900] or G_PHVUL.003G257700 [PHVUL.003G257700] or G_PHVUL.011G187800 [PHVUL.011G187800] or G_PHVUL.008G168000 [PHVUL.008G168000] or G_PHVUL.001G107300 [PHVUL.001G107300].

3-hydroxypropanoate cycle
- ATP + hydrogencarbonate + a [biotin carboxyl-carrier-protein dimer]-N6-biotinyl-L-lysine → H+ + ADP + phosphate + a [carboxyl-carrier protein dimer]-N6-carboxybiotinyl-L-lysine in the cytosol. biotin carboxylase (EC 6.3.4.14), encoded by G_PHVUL.009G028700 [PHVUL.009G028700] or G_PHVUL.002G302900 [PHVUL.002G302900].

cyanate degradation
- H+ + hydrogencarbonate ⇌ H2O + CO2 in the cytosol. Carbonic acid hydro-lyase (EC 4.2.1.1), no gene assigned.
- H+ + hydrogencarbonate + cyanate → CO2 + carbamate in the cytosol. Cyanate C-N-lyase, encoded by G_PHVUL.007G275000 [PHVUL.007G275000].

L-cysteine biosynthesis III (from L-homocysteine)
- L-cystathionine → H+ + (2Z)-2-aminobut-2-enoate + L-cysteine in the cytosol. RXN-14048, encoded by G_PHVUL.007G204900 [PHVUL.007G204900] or G_PHVUL.007G209500 [PHVUL.007G209500] or G_PHVUL.001G222200 [PHVUL.001G222200].

pyrimidine ribonucleosides salvage I
- ATP + uridine → H+ + ADP + UMP in the cytosol. ATP:uridine 5'-phosphotransferase (EC 2.7.1.48), encoded by G_PHVUL.003G180800 [PHVUL.003G180800] or G_PHVUL.003G210100 [PHVUL.003G210100] or G_PHVUL.003G044700 [PHVUL.003G044700] or G_PHVUL.008G281900 [PHVUL.008G281900] or G_PHVUL.004G066400 [PHVUL.004G066400] or G_PHVUL.001G114500 [PHVUL.001G114500] or G_PHVUL.001G156700 [PHVUL.001G156700] or G_PHVUL.006G059500 [PHVUL.006G059500] or G_PHVUL.002G095000 [PHVUL.002G095000].

adenine and adenosine salvage VI
- ATP + adenosine → H+ + ADP + AMP in the cytosol. ATP:adenosine 5'-phosphotransferase (EC 2.7.1.20), encoded by G_PHVUL.010G070000 [PHVUL.010G070000] or G_PHVUL.007G150300 [PHVUL.007G150300] or G_PHVUL.001G178000 [PHVUL.001G178000].

glycine biosynthesis III
- L-alanine + glyoxylate ⇌ pyruvate + glycine in the cytosol. L-Alanine:glyoxylate aminotransferase (EC 2.6.1.44), encoded by G_PHVUL.010G078258 [PHVUL.010G078258] or G_PHVUL.008G087600 [PHVUL.008G087600] or G_PHVUL.006G029100 [PHVUL.006G029100] or G_PHVUL.002G150800 [PHVUL.002G150800] or G_PHVUL.002G263500 [PHVUL.002G263500].

jadomycin biosynthesis
- ATP + acetyl-CoA + hydrogencarbonate → H+ + ADP + phosphate + malonyl-CoA in the cytosol. Acetyl-CoA:carbon-dioxide ligase (ADP-forming) (EC 6.4.1.2), encoded by G_PHVUL.003G256800 [PHVUL.003G256800] or G_PHVUL.009G028700 [PHVUL.009G028700] or G_PHVUL.005G175100 [PHVUL.005G175100] or G_PHVUL.005G175400 [PHVUL.005G175400] or G_PHVUL.008G108700 [PHVUL.008G108700] or G_PHVUL.008G053000 [PHVUL.008G053000] or G_PHVUL.004G034300 [PHVUL.004G034300] or G_PHVUL.004G035000 [PHVUL.004G035000] or G_PHVUL.001G247000 [PHVUL.001G247000] or G_PHVUL.006G066900 [PHVUL.006G066900] or G_PHVUL.002G278116 [PHVUL.002G278116] or G_PHVUL.002G302900 [PHVUL.002G302900].

pentose phosphate pathway (oxidative branch) I
- NADP+ + D-gluconate 6-phosphate → NADPH + CO2 + D-ribulose 5-phosphate in the cytosol. 6-Phospho-D-gluconate:NADP+ 2-oxidoreductase (decarboxylating) (EC 1.1.1.44), encoded by G_PHVUL.008G023700 [PHVUL.008G023700] or G_PHVUL.004G046100 [PHVUL.004G046100] or G_PHVUL.002G295300 [PHVUL.002G295300] or G_PHVUL.002G295104 [PHVUL.002G295104].
- D-glucopyranose 6-phosphate + NADP+ → H+ + NADPH + 6-phospho D-glucono-1,5-lactone in the cytosol. D-Glucose-6-phosphate:NADP+ 1-oxoreductase (EC 1.1.1.49), encoded by G_PHVUL.010G143200 [PHVUL.010G143200] or G_PHVUL.008G016900 [PHVUL.008G016900] or G_PHVUL.008G148700 [PHVUL.008G148700] or G_PHVUL.004G057000 [PHVUL.004G057000] or G_PHVUL.001G223300 [PHVUL.001G223300].

pyrimidine deoxyribonucleotide phosphorylation
- ATP + dCMP → ADP + dCDP in the cytosol. ATP:CMP phosphotransferase (EC 2.7.4.13, 2.7.4.14, 2.7.4.25), encoded by G_PHVUL.010G040800 [PHVUL.010G040800].

4-amino-2-methyl-5-diphosphomethylpyrimidine biosynthesis
- ATP + 4-amino-2-methyl-5-(phosphooxymethyl)pyrimidine → ADP + 4-amino-2-methyl-5-(diphosphooxymethyl)pyrimidine in the cytosol. ATP:4-amino-2-methyl-5-phosphomethylpyrimidine phosphotransferase (EC 2.7.4.7), encoded by G_PHVUL.006G216300 [PHVUL.006G216300].

esculetin modification
- UDP-alpha-D-glucose + esculetin ⇌ H+ + UDP + esculin in the cytosol. RXN-14182 (EC 2.4.1.-), encoded by G_PHVUL.003G097400 [PHVUL.003G097400] or G_PHVUL.003G046900 [PHVUL.003G046900] or G_PHVUL.003G097200 [PHVUL.003G097200] or G_PHVUL.003G047000 [PHVUL.003G047000] or G_PHVUL.008G131100 [PHVUL.008G131100] or G_PHVUL.008G130100 [PHVUL.008G130100] or G_PHVUL.002G093300 [PHVUL.002G093300] or G_PHVUL.002G093400 [PHVUL.002G093400] or G_PHVUL.002G094950 [PHVUL.002G094950] or G_PHVUL.002G054100 [PHVUL.002G054100].
- H2O + esculin ⇌ D-glucopyranose + esculetin in the cytosol. cichoriin transglucosylase (6-O-glucosyltransferase activity) (EC 2.4.1.-), no gene assigned.

trehalose biosynthesis I
- UDP-alpha-D-glucose + D-glucopyranose 6-phosphate ⇌ H+ + UDP + alpha,alpha-trehalose 6-phosphate in the cytosol. UDPglucose:D-glucose-6-phosphate 1-alpha-D-glucosyltransferase (EC 2.4.1.15), encoded by G_PHVUL.003G016300 [PHVUL.003G016300] or G_PHVUL.003G150400 [PHVUL.003G150400] or G_PHVUL.003G053000 [PHVUL.003G053000] or G_PHVUL.003G198800 [PHVUL.003G198800] or G_PHVUL.009G180300 [PHVUL.009G180300] or G_PHVUL.005G076500 [PHVUL.005G076500] or G_PHVUL.011G170300 [PHVUL.011G170300] or G_PHVUL.011G127700 [PHVUL.011G127700] or G_PHVUL.007G031800 [PHVUL.007G031800] or G_PHVUL.002G072400 [PHVUL.002G072400] or G_PHVUL.002G243600 [PHVUL.002G243600] or G_PHVUL.002G102300 [PHVUL.002G102300].

D-arabinose degradation I
- H2O + NAD+ + glycolaldehyde ⇌ 2 H+ + NADH + glycolate in the cytosol. glycolaldehyde:NAD+ oxidoreductase (EC 1.2.1.21), encoded by G_PHVUL.L009143 [PHVUL.L009143] or G_PHVUL.002G275200 [PHVUL.002G275200] or G_PHVUL.001G072600 [PHVUL.001G072600] or G_PHVUL.004G018000 [PHVUL.004G018000] or G_PHVUL.011G059400 [PHVUL.011G059400] or G_PHVUL.009G226700 [PHVUL.009G226700] or G_PHVUL.009G126400 [PHVUL.009G126400] or G_PHVUL.003G258500 [PHVUL.003G258500] or G_PHVUL.003G113500 [PHVUL.003G113500] or G_PHVUL.003G199100 [PHVUL.003G199100] or G_PHVUL.003G052500 [PHVUL.003G052500] or G_PHVUL.002G314000 [PHVUL.002G314000] or G_PHVUL.002G072100 [PHVUL.002G072100] or G_PHVUL.002G314100 [PHVUL.002G314100] or G_PHVUL.004G162300 [PHVUL.004G162300] or G_PHVUL.004G162200 [PHVUL.004G162200].

formaldehyde oxidation IV (thiol-independent)
- H2O + NAD+ + formaldehyde ⇌ 2 H+ + NADH + formate in the cytosol. Formaldehyde:NAD+ oxidoreductase (EC 1.2.1.46), encoded by G_PHVUL.L009143 [PHVUL.L009143] or G_PHVUL.002G275200 [PHVUL.002G275200] or G_PHVUL.001G072600 [PHVUL.001G072600] or G_PHVUL.004G018000 [PHVUL.004G018000] or G_PHVUL.011G059400 [PHVUL.011G059400] or G_PHVUL.009G226700 [PHVUL.009G226700] or G_PHVUL.009G126400 [PHVUL.009G126400] or G_PHVUL.003G258500 [PHVUL.003G258500] or G_PHVUL.003G113500 [PHVUL.003G113500] or G_PHVUL.003G199100 [PHVUL.003G199100] or G_PHVUL.003G052500 [PHVUL.003G052500] or G_PHVUL.002G314000 [PHVUL.002G314000] or G_PHVUL.002G072100 [PHVUL.002G072100] or G_PHVUL.002G314100 [PHVUL.002G314100] or G_PHVUL.004G162300 [PHVUL.004G162300] or G_PHVUL.004G162200 [PHVUL.004G162200].

xylitol degradation
- NAD+ + xylitol ⇌ H+ + NADH + D-xylulose in the cytosol. Xylitol:NAD+ 2-oxidoreductase (D-xylulose-forming) (EC 1.1.1.9), encoded by G_PHVUL.003G171900 [PHVUL.003G171900] or G_PHVUL.003G245900 [PHVUL.003G245900].

thiazole biosynthesis II (aerobic bacteria)
- oxygen + glycine → H+ + hydrogen peroxide + 2-iminoacetate in the cytosol. glycine oxidase, encoded by G_PHVUL.L001686 [PHVUL.L001686].

superpathway of phospholipid biosynthesis I (bacteria)
- H+ + a phosphatidylserine → CO2 + a phosphatidylethanolamine in the cytosol. PS decarboxylase (EC 4.1.1.65), encoded by G_PHVUL.006G208800 [PHVUL.006G208800] or G_PHVUL.002G057200 [PHVUL.002G057200].

5-hexynoate biosynthesis
- ATP + a soluble [acyl-carrier protein] + hexanoate ⇌ AMP + diphosphate + a hexanoyl-[acp] in the cytosol. RXN-16468 (EC 6.2.1.47), encoded by G_PHVUL.011G056700 [PHVUL.011G056700] or G_PHVUL.009G058300 [PHVUL.009G058300].

NAD phosphorylation and dephosphorylation
- H2O + NADP+ → phosphate + NAD+ in the cytosol. NADP phosphatase (EC 3.1.3.1, 3.1.3.2), no gene assigned.
- ATP + NAD+ → H+ + ADP + NADP+ in the cytosol. ATP:NAD+ 2'-phosphotransferase (EC 2.7.1.23), encoded by G_PHVUL.009G129700 [PHVUL.009G129700] or G_PHVUL.005G076600 [PHVUL.005G076600] or G_PHVUL.011G022700 [PHVUL.011G022700] or G_PHVUL.001G070700 [PHVUL.001G070700].

L-arginine degradation VI (arginase 2 pathway)
- H+ + H2O + (S)-1-pyrroline-5-carboxylate ⇌ L-glutamate-5-semialdehyde in the cytosol. L-glutamate 5-semialdehyde dehydratase (spontaneous), no gene assigned.
- 2-oxoglutarate + L-ornithine ⇌ L-glutamate + L-glutamate-5-semialdehyde in the cytosol. L-Ornithine:2-oxo-acid aminotransferase (EC 2.6.1.13), encoded by G_PHVUL.002G180400 [PHVUL.002G180400].

L-glutamate biosynthesis IV
- H+ + NADH + 2-oxoglutarate + L-glutamine → NAD+ + 2 L-glutamate in the cytosol. L-glutamate:NAD+ oxidoreductase (transaminating) (EC 1.4.1.14), encoded by G_PHVUL.001G076400 [PHVUL.001G076400] or G_PHVUL.009G053900 [PHVUL.009G053900].

Fatty Acid Degradation
- (S)-3-hydroxybutanoyl-CoA ⇌ (3R)-3-hydroxybutanoyl-CoA in the cytosol. 5.1.2.3-RXN, encoded by G_PHVUL.003G096400 [PHVUL.003G096400] or G_PHVUL.003G096500 [PHVUL.003G096500] or G_PHVUL.004G164800 [PHVUL.004G164800].

aurachin A, B, C and D biosynthesis
- aurachin C epoxide → 4-hydroxy-2-methyl-4-[(2E,6E)-3,7,11-trimethyldodeca-2,6,10-trien-1-yl]quinolin-3(4H)-one 1-oxide in the cytosol. RXN-17356, no gene assigned.
- 4-hydroxy-2-methyl-4-[(2E,6E)-3,7,11-trimethyldodeca-2,6,10-trien-1-yl]quinolin-3(4H)-one 1-oxide ⇌ 4-hydroxy-2-methyl-3-oxo-4-farnesyl-3,4-dihydroquinoline-1-oxide in the cytosol. RXN-17334, encoded by G_PHVUL.007G016700 [PHVUL.007G016700] or G_PHVUL.001G053900 [PHVUL.001G053900] or G_PHVUL.002G000800 [PHVUL.002G000800].

TCA cycle IV (2-oxoglutarate decarboxylase)
- D-threo-isocitrate → glyoxylate + succinate in the cytosol. ICL (EC 4.1.3.1), encoded by G_PHVUL.011G105500 [PHVUL.011G105500] or G_PHVUL.011G106801 [PHVUL.011G106801].

L-methionine salvage from L-homocysteine
- S-methyl-L-methionine + L-homocysteine → H+ + 2 L-methionine in the cytosol. Homocysteine Methyltransferase (EC 2.1.1.10), encoded by G_PHVUL.003G036100 [PHVUL.003G036100] or G_PHVUL.007G060300 [PHVUL.007G060300] or G_PHVUL.001G153900 [PHVUL.001G153900].

folate transformations II
- H2O + a 5,10-methenyltetrahydrofolate → H+ + a (6S)-5-formyltetrahydrofolate in the cytosol. S-Aminomethyldihydrolipoylprotein:(6S)-tetrahydrofolate, no gene assigned.

oleate biosynthesis I (plants)
- 2 H+ + oxygen + a stearoyl-[acp] + 2 a reduced ferredoxin [iron-sulfur] cluster → 2 H2O + 2 an oxidized ferredoxin [iron-sulfur] cluster + an oleoyl-[acp] in the cytosol. RXN-7903 (EC 1.14.19.2), encoded by G_PHVUL.003G297200 [PHVUL.003G297200] or G_PHVUL.001G064100 [PHVUL.001G064100] or G_PHVUL.001G063500 [PHVUL.001G063500] or G_PHVUL.006G006500 [PHVUL.006G006500].
- ATP + CoA + oleate → AMP + diphosphate + oleoyl-CoA in the cytosol. acyl coa transferase (c18:1(c9)) (EC 6.2.1.3), encoded by G_PHVUL.002G297800 [PHVUL.002G297800] or G_PHVUL.002G164000 [PHVUL.002G164000] or G_PHVUL.006G005500 [PHVUL.006G005500] or G_PHVUL.006G057300 [PHVUL.006G057300] or G_PHVUL.006G005400 [PHVUL.006G005400] or G_PHVUL.007G212500 [PHVUL.007G212500] or G_PHVUL.007G054900 [PHVUL.007G054900] or G_PHVUL.008G163100 [PHVUL.008G163100] or G_PHVUL.008G115400 [PHVUL.008G115400] or G_PHVUL.011G049400 [PHVUL.011G049400] or G_PHVUL.011G020200 [PHVUL.011G020200] or G_PHVUL.009G124800 [PHVUL.009G124800] or G_PHVUL.003G010600 [PHVUL.003G010600] or G_PHVUL.003G036600 [PHVUL.003G036600] or G_PHVUL.010G148300 [PHVUL.010G148300].

formaldehyde oxidation II (glutathione-dependent)
- H2O + S-formylglutathione → H+ + formate + glutathione in the cytosol. S-Formylglutathione hydrolase (EC 3.1.2.12), encoded by G_PHVUL.007G250500 [PHVUL.007G250500].
- glutathione + formaldehyde → S-(hydroxymethyl)glutathione in the cytosol. S-(hydroxymethyl)glutathione synthase (EC 4.4.1.22), no gene assigned.

pyruvate fermentation to butanol I
- NAD+ + butan-1-ol ⇌ H+ + NADH + butan-1-al in the cytosol. rxn02527 (EC 1.1.1.-), encoded by G_PHVUL.006G222201 [PHVUL.006G222201] or G_PHVUL.001G167100 [PHVUL.001G167100] or G_PHVUL.001G067300 [PHVUL.001G067300] or G_PHVUL.001G064000 [PHVUL.001G064000] or G_PHVUL.007G154200 [PHVUL.007G154200] or G_PHVUL.004G136700 [PHVUL.004G136700] or G_PHVUL.008G207900 [PHVUL.008G207900] or G_PHVUL.008G207800 [PHVUL.008G207800] or G_PHVUL.008G207700 [PHVUL.008G207700] or G_PHVUL.008G104700 [PHVUL.008G104700] or G_PHVUL.L002337 [PHVUL.L002337] or G_PHVUL.011G018000 [PHVUL.011G018000] or G_PHVUL.009G134700 [PHVUL.009G134700] or G_PHVUL.009G149500 [PHVUL.009G149500].
- NADP+ + butan-1-ol ⇌ H+ + NADPH + butan-1-al in the cytosol. rxn02528 (EC 1.1.1.2), encoded by G_PHVUL.010G016600 [PHVUL.010G016600] or G_PHVUL.010G016900 [PHVUL.010G016900] or G_PHVUL.010G017000 [PHVUL.010G017000] or G_PHVUL.010G017400 [PHVUL.010G017400] or G_PHVUL.010G016700 [PHVUL.010G016700] or G_PHVUL.010G017200 [PHVUL.010G017200] or G_PHVUL.010G017300 [PHVUL.010G017300] or G_PHVUL.010G016800 [PHVUL.010G016800] or G_PHVUL.010G017100 [PHVUL.010G017100] or G_PHVUL.003G033300 [PHVUL.003G033300] or G_PHVUL.003G091300 [PHVUL.003G091300] or G_PHVUL.011G007600 [PHVUL.011G007600] or G_PHVUL.007G180800 [PHVUL.007G180800] or G_PHVUL.001G109700 [PHVUL.001G109700] or G_PHVUL.006G092800 [PHVUL.006G092800] or G_PHVUL.006G095500 [PHVUL.006G095500].

purine deoxyribonucleosides salvage
- ATP + dAMP → ADP + dADP in the cytosol. ATP:AMP phosphotransferase (EC 2.7.4.11, 2.7.4.13), no gene assigned.